One subsystem of filtered-Reactions.tbl (DriesClose/Validation-PaRMMoSaHN), a genome-scale metabolic model of an organism or community that the file does not name: 33 reactions and 6 genes.

1. L-Leucine:2-oxoglutarate aminotransferase, EC 2.6.1.42
   2-Oxoglutarate + L-Leucine <=> L-Glutamate + 4MOP  (cytosol)
   Genes: KMAKEL_03075
   KEGG R01090; MetaNetX MNXR96229

2. L-Valine:2-oxoglutarate aminotransferase, EC 2.6.1.42
   2-Oxoglutarate + L-Valine <=> L-Glutamate + 3-Methyl-2-oxobutanoate  (cytosol)
   Genes: KMAKEL_03075
   KEGG R01214; MetaNetX MNXR96230

3. L-Isoleucine:2-oxoglutarate aminotransferase, EC 2.6.1.42
   2-Oxoglutarate + L-Isoleucine <=> L-Glutamate + 3MOP  (cytosol)
   Genes: KMAKEL_03075
   KEGG R02199; MetaNetX MNXR96228

4. (S)-3-methyl-2-oxopentanoate:NAD+ 2-oxidoreductase (CoA-methylbutanoylating), EC 1.2.1.25
   NAD + CoA + 3MOP => CO2 + NADH + 2-Methylbutyryl-CoA  (cytosol)
   MetaNetX MNXR102174

5. 3-methyl-2-oxobutanoate:NAD+ oxidoreductase (CoA-mehtylpropanoylating), EC 1.2.1.25
   NAD + CoA + 3-Methyl-2-oxobutanoate => CO2 + NADH + Isobutyryl-CoA  (cytosol)
   KEGG R01210; MetaNetX MNXR102173

6. 4-methyl-2-oxopentanoate:NAD+ oxidoreductase (CoA-mehtylpropanoylating), EC 1.2.1.25
   NAD + CoA + 4MOP => CO2 + NADH + Isovaleryl-CoA  (cytosol)
   KEGG R01651; MetaNetX MNXR102172

7. Butyryl-[acyl-carrier protein]:malonyl-CoA C-acyltransferase(decarboxylating, oxoacyl- and enoyl-reducing), EC 2.3.1.86
   H+ + NADH + But-2-enoyl-[acyl-carrier protein] => NAD + Butyryl-ACP  (cytosol)
   Genes: KMAKEL_15470 or KMAKEL_19540
   KEGG R04429; MetaNetX MNXR108883

8. butyryl-[acyl-carrier protein]:malonyl-[acyl-carrier-protein] C-acyltransferase (decarboxylating), EC 2.3.1.179, 2.3.1.41
   H+ + Butyryl-ACP + Malonyl-acyl-carrierprotein- => CO2 + 3-Oxohexanoyl-[acp] + ACP  (cytosol)
   Genes: KMAKEL_15470 or KMAKEL_15480 or KMAKEL_19540 or KMAKEL_19550 or KMAKEL_19555
   KEGG R04952; MetaNetX MNXR109245

9. Tetradecanoyl-[acyl-carrier protein]:malonyl-CoA C-acyltransferase(decarboxylating, oxoacyl- and enoyl-reducing), EC 2.3.1.86
   H+ + NADH + (2E)-Tetradecenoyl-[acp] => NAD + Myristoyl-ACP  (cytosol)
   Genes: KMAKEL_15470 or KMAKEL_19540
   KEGG R04966; MetaNetX MNXR109255

10. Tetradecanoyl-[acyl-carrier protein]:malonyl-[acyl-carrier-protein] C-acyltransferase (decarboxylating), EC 2.3.1.179, 2.3.1.41
   H+ + Myristoyl-ACP + Malonyl-acyl-carrierprotein- => CO2 + 3-oxohexadecanoyl-acp + ACP  (cytosol)
   Genes: KMAKEL_15470 or KMAKEL_15480 or KMAKEL_19540 or KMAKEL_19550 or KMAKEL_19555
   KEGG R04968; MetaNetX MNXR109257

11. Dodecanoyl-[acyl-carrier protein]:malonyl-CoA C-acyltransferase(decarboxylating, oxoacyl- and enoyl-reducing), EC 2.3.1.86
   H+ + NADH + (2E)-Dodecenoyl-[acp] => NAD + Dodecanoyl-ACP  (cytosol)
   Genes: KMAKEL_15470 or KMAKEL_19540
   KEGG R04724; MetaNetX MNXR109080

12. dodecanoyl-[acyl-carrier-protein]:malonyl-[acyl-carrier-protein] C-acyltransferase (decarboxylating), EC 2.3.1.179, 2.3.1.41
   H+ + Dodecanoyl-ACP + Malonyl-acyl-carrierprotein- => CO2 + 3-oxotetradecanoyl-acp + ACP  (cytosol)
   Genes: KMAKEL_15470 or KMAKEL_15480 or KMAKEL_19540 or KMAKEL_19550 or KMAKEL_19555
   KEGG R04726; MetaNetX MNXR109082

13. Octanoyl-[acyl-carrier protein]:malonyl-CoA C-acyltransferase(decarboxylating, oxoacyl- and enoyl-reducing), EC 2.3.1.86
   H+ + NADH + (2E)-Octenoyl-[acp] => NAD + Octanoyl-ACP  (cytosol)
   Genes: KMAKEL_15470 or KMAKEL_19540
   KEGG R04958; MetaNetX MNXR109249

14. Octanoyl-[acyl-carrier protein]:malonyl-[acyl-carrier-protein] C-acyltransferase (decarboxylating), EC 2.3.1.179, 2.3.1.41
   H+ + Octanoyl-ACP + Malonyl-acyl-carrierprotein- => CO2 + 3-oxodecanoyl-acp + ACP  (cytosol)
   Genes: KMAKEL_15470 or KMAKEL_15480 or KMAKEL_19540 or KMAKEL_19550 or KMAKEL_19555
   KEGG R04960; MetaNetX MNXR109251

15. Hexanoyl-[acyl-carrier protein]:malonyl-CoA C-acyltransferase(decarboxylating, oxoacyl- and enoyl-reducing), EC 2.3.1.86
   H+ + NADH + (2E)-Hexenoyl-[acp] => NAD + Hexanoyl-ACP  (cytosol)
   Genes: KMAKEL_15470 or KMAKEL_19540
   KEGG R04955; MetaNetX MNXR109246

16. hexanoyl-[acyl-carrier protein]:malonyl-[acyl-carrier-protein] C-acyltransferase (decarboxylating), EC 2.3.1.179, 2.3.1.41
   H+ + Hexanoyl-ACP + Malonyl-acyl-carrierprotein- => CO2 + 3-oxooctanoyl-acp + ACP  (cytosol)
   Genes: KMAKEL_15470 or KMAKEL_15480 or KMAKEL_19540 or KMAKEL_19550 or KMAKEL_19555
   KEGG R04957; MetaNetX MNXR109248

17. Decanoyl-[acyl-carrier protein]:malonyl-CoA C-acyltransferase(decarboxylating, oxoacyl- and enoyl-reducing), EC 2.3.1.86
   H+ + NADH + (2E)-Decenoyl-[acp] => NAD + Decanoyl-ACP  (cytosol)
   Genes: KMAKEL_15470 or KMAKEL_19540
   KEGG R04961; MetaNetX MNXR109252

18. Decanoyl-[acyl-carrier protein]:malonyl-[acyl-carrier-protein] C-acyltransferase (decarboxylating), EC 2.3.1.179, 2.3.1.41
   H+ + Decanoyl-ACP + Malonyl-acyl-carrierprotein- => CO2 + 3-oxododecanoyl-acp + ACP  (cytosol)
   Genes: KMAKEL_15470 or KMAKEL_15480 or KMAKEL_19540 or KMAKEL_19550 or KMAKEL_19555
   KEGG R04963; MetaNetX MNXR109254

19. Hexadecanoyl-[acyl-carrier protein]:malonyl-CoA C-acyltransferase(decarboxylating, oxoacyl- and enoyl-reducing), EC 2.3.1.86
   H+ + NADH + (2E)-Hexadecenoyl-[acp] => NAD + hexadecanoyl-acp  (cytosol)
   Genes: KMAKEL_15470 or KMAKEL_19540
   KEGG R04969; MetaNetX MNXR109258

20. Acyl-[acyl-carrier-protein]:malonyl-[acyl-carrier-protein] C-acyltransferase (decarboxylating), EC 2.3.1.179, 2.3.1.41
   H+ + Malonyl-acyl-carrierprotein- + Acetyl-ACP => CO2 + Acetoacetyl-ACP + ACP  (cytosol)
   Genes: KMAKEL_15470 or KMAKEL_15480 or KMAKEL_19540 or KMAKEL_19550 or KMAKEL_19555
   KEGG R04355; MetaNetX MNXR100912

21. Tetradecanoyl-[acyl-carrier protein]:malonyl-CoA C-acyltransferase(decarboxylating, oxoacyl- and enoyl-reducing and thioester-hydrolysing), EC 2.3.1.86, 2.3.1.85
   H+ + NADPH + (2E)-Tetradecenoyl-[acp] => NADP + Myristoyl-ACP  (cytosol)
   Genes: KMAKEL_15470 or KMAKEL_19540
   KEGG R04967; MetaNetX MNXR109256

22. Octanoyl-[acyl-carrier protein]:malonyl-CoA C-acyltransferase(decarboxylating, oxoacyl- and enoyl-reducing and thioester-hydrolysing), EC 2.3.1.86, 2.3.1.85
   H+ + NADPH + (2E)-Octenoyl-[acp] => NADP + Octanoyl-ACP  (cytosol)
   Genes: KMAKEL_15470 or KMAKEL_19540
   KEGG R04959; MetaNetX MNXR109250

23. Hexadecanoyl-[acyl-carrier protein:malonyl-CoA C-acyltransferase(decarboxylating, oxoacyl- and enoyl-reducing and thioester-hydrolysing), EC 2.3.1.86, 2.3.1.85
   H+ + NADPH + (2E)-Hexadecenoyl-[acp] => NADP + hexadecanoyl-acp  (cytosol)
   Genes: KMAKEL_15470 or KMAKEL_19540
   KEGG R04970; MetaNetX MNXR109259

24. Dodecanoyl-[acyl-carrier protein]: malonyl-CoA C-acyltransferase(decarboxylating, oxoacyl- and enoyl-reducing and thioester-hydrolysing), EC 2.3.1.86, 2.3.1.85
   H+ + NADPH + (2E)-Dodecenoyl-[acp] => NADP + Dodecanoyl-ACP  (cytosol)
   Genes: KMAKEL_15470 or KMAKEL_19540
   KEGG R04725; MetaNetX MNXR109081

25. Decanoyl-[acyl-carrier protein]:malonyl-CoA C-acyltransferase(decarboxylating, oxoacyl- and enoyl-reducing and thioester-hydrolysing), EC 2.3.1.86, 2.3.1.85
   H+ + NADPH + (2E)-Decenoyl-[acp] => NADP + Decanoyl-ACP  (cytosol)
   Genes: KMAKEL_15470 or KMAKEL_19540
   KEGG R04962; MetaNetX MNXR109253

26. Hexanoyl-[acyl-carrier protein]:oxoacyl- and enoyl-reducing and thioester-hydrolysing), EC 2.3.1.86, 2.3.1.85
   H+ + NADPH + (2E)-Hexenoyl-[acp] => NADP + Hexanoyl-ACP  (cytosol)
   Genes: KMAKEL_15470 or KMAKEL_19540
   KEGG R04956; MetaNetX MNXR109247

27. acyl-[acyl-carrier-protein]:NAD+ oxidoreductase, EC 1.3.1.9
   H+ + NADH + trans-2,3-Dehydroacyl-[acyl-carrier protein] => NAD + Acyl-[acyl-carrier protein]  (cytosol)
   KEGG R01403; MetaNetX MNXR106970

28. rxn07579, EC 1.3.1.9
   H+ + NADH + (2E)-Octadecenoyl-[acp] => NAD + Stearoyl-[acyl-carrier protein]  (cytosol)
   KEGG R07765; MetaNetX MNXR111353

29. enoyl-[acyl-carrier-protein] reductase (NADH) (n-C12:1), EC 1.3.1.9
   H+ + NADH + trans-3-cis-5-dodecenoyl-[acyl-carrier protein] <=> NAD + cis-dodec-5-enoyl-[acyl-carrier protein]  (cytosol)

30. enoyl-[acyl-carrier-protein] reductase (NADH) (n-C14:1), EC 1.3.1.9
   H+ + NADH + trans-3-cis-7-myristoleoyl-[acyl-carrier protein] <=> NAD + Tetradecenoyl-ACP  (cytosol)

31. trans hexadecenoyl-[acp] reductase, EC 1.3.1.9
   H+ + NADH + (2E)-Hexadecenoyl-[acp] => NAD + Palmitoyl-ACP  (cytosol)

32. enoyl-[acyl-carrier-protein] reductase (NADH) (n-C16:1), EC 1.3.1.9
   H+ + NADH + trans-3-cis-9-palmitoleoyl-[acyl-carrier protein] <=> NAD + Hexadecenoyl-ACP  (cytosol)

33. enoyl-[acyl-carrier-protein] reductase (NADH) (n-C18:1), EC 1.3.1.9
   H+ + NADH + trans-3-cis-11-vacceoyl-[acyl-carrier protein] <=> NAD + Octadecenoyl-ACP  (cytosol)

Genes: KMAKEL_03075, KMAKEL_15470, KMAKEL_19540, KMAKEL_15480, KMAKEL_19550, KMAKEL_19555

Subsystem: odd iso-branched-chain fatty acid biosynthesis